Alternate Carbon Metabolism in Mycobacterium intracellulare ATCC 13950
Subsystem of KBase model GCF_000277125.1, a genome-scale metabolic model of Mycobacterium intracellulare ATCC 13950. It holds 4 reactions and 2 genes.
The model file names no subsystems; reactions are grouped by the subsystem or pathway that their identifiers have in BiGG, VMH, KEGG or MetaCyc, so a group may be only a fragment of its pathway.

- Glycolate + Ubiquinone-8 <-> Glyoxalate + Ubiquinol-8 in the cytosol. Glycolate oxidase, encoded by OCU_RS32565.
- Glycolate + Menaquinone 8 -> Glyoxalate + Menaquinol 8 in the cytosol. Glycolate oxidase, encoded by OCU_RS32565.
- Glycolate + 2-Demethylmenaquinone 8 -> Glyoxalate + 2-Demethylmenaquinol 8 in the cytosol. Glycolate oxidase, encoded by OCU_RS32565.
- Maltose + Maltohexaose <-> D-Glucose + Maltoheptaose in the cytosol. Amylomaltase (maltohexaose) (EC 2.4.1.25), encoded by malQ [OCU_RS38355].